Holdemania_filiformis_VPI_J1_31B_1_DSM_12042 (opencobra/cobratoolbox): Citric acid cycle
Organism: Holdemania filiformis
10 reactions and 38 genes.

1. aconitase (ACONT), EC 4.2.1.3
   Citrate <=> Isocitrate  (cytosol)
   Genes: 545696.5.peg.2547 and 545696.5.peg.2548

2. aconitase (half-reaction B, Isocitrate hydro-lyase) (ACONTb), EC 4.2.1.3
   H2O + cis-Aconitate <=> Isocitrate  (cytosol)
   Genes: 545696.5.peg.2547 and 545696.5.peg.2548

3. isocitrate dehydrogenase NAD (ICDHx), EC 1.1.1.286, 1.1.1.41
   NAD+ + Isocitrate <=> 2-Oxoglutarate + CO2 + NADH  (cytosol)
   Genes: 545696.5.peg.2673

4. aconitase (half-reaction A, Citrate hydro-lyase) (ACONTa), EC 4.2.1.3
   Citrate <=> H2O + cis-Aconitate  (cytosol)
   Genes: 545696.5.peg.2547 and 545696.5.peg.2548

5. Oxaloacetate synthase, reversible (OAASr)
   H+ + CoA + Citrate <=> H2O + Acetyl-CoA + Oxaloacetate  (cytosol)
   Genes: 545696.5.peg.2546

6. malate dehydrogenase (MDH), EC 1.1.1.299, 1.1.1.37
   NAD+ + (S)-malate(2-) <=> H+ + NADH + Oxaloacetate  (cytosol)

7. phosphoenolpyruvate carboxykinase (PPCKr)
   ATP + Oxaloacetate <=> CO2 + Phosphoenolpyruvate + ADP  (cytosol)
   Genes: 545696.5.peg.2149

8. fumarate reductase (FRD7)
   Fumarate + Ubiquinol-8 => Ubiquinone-8 + Succinate  (cytosol)

9. succinate dehydrogenase (irreversible) (SUCDi)
   Ubiquinone-8 + Succinate => Fumarate + Ubiquinol-8  (cytosol)
   Genes: (545696.5.peg.1020 and 545696.5.peg.194 and 545696.5.peg.2349 and 545696.5.peg.2461 and 545696.5.peg.2771) or 545696.5.peg.1033 or (545696.5.peg.1110 and 545696.5.peg.2372) or (545696.5.peg.1411 and 545696.5.peg.2407 and 545696.5.peg.899) or 545696.5.peg.153 or 545696.5.peg.1668 or (545696.5.peg.2001 and 545696.5.peg.2003) or 545696.5.peg.2033 or 545696.5.peg.2040 or 545696.5.peg.2230 or (545696.5.peg.2333 and 545696.5.peg.2336) or 545696.5.peg.247 or 545696.5.peg.3187 or 545696.5.peg.3253 or 545696.5.peg.3320 or (545696.5.peg.347 and 545696.5.peg.543) or 545696.5.peg.419 or 545696.5.peg.497 or 545696.5.peg.569 or 545696.5.peg.794 or 545696.5.peg.94 or 545696.5.peg.971

10. fumarase (FUM), EC 4.2.1.2
   H2O + Fumarate <=> (S)-malate(2-)  (cytosol)
   Genes: 545696.5.peg.2453

Genes: 545696.5.peg.2547, 545696.5.peg.2548, 545696.5.peg.2453, 545696.5.peg.2673, 545696.5.peg.2546, 545696.5.peg.2149, 545696.5.peg.1020, 545696.5.peg.194, 545696.5.peg.2349, 545696.5.peg.2461, 545696.5.peg.2771, 545696.5.peg.1033, 545696.5.peg.1110, 545696.5.peg.2372, 545696.5.peg.1411, 545696.5.peg.2407, 545696.5.peg.899, 545696.5.peg.153, 545696.5.peg.1668, 545696.5.peg.2001, 545696.5.peg.2003, 545696.5.peg.2033, 545696.5.peg.2040, 545696.5.peg.2230, 545696.5.peg.2333, 545696.5.peg.2336, 545696.5.peg.247, 545696.5.peg.3187, 545696.5.peg.3253, 545696.5.peg.3320, 545696.5.peg.347, 545696.5.peg.543, 545696.5.peg.419, 545696.5.peg.497, 545696.5.peg.569, 545696.5.peg.794, 545696.5.peg.94, 545696.5.peg.971